# Biosynthesis of secondary metabolites - Vigna angularis (adzuki bean) (part 4 of 6)
KEGG pathway var01110
Organism: Vigna angularis (adzuki bean) (Eukaryotes > Plants > Eudicots > Pea family)
Genes are placed on KEGG's reference pathway by orthology. The organism may not use every step.

[Further reactions]
  L-Aspartate <=> Oxaloacetate. L-Aspartate + 2-Oxoglutarate <=> Oxaloacetate + L-Glutamate (R00355, EC 2.6.1.1). Catalysed by aspartate aminotransferase, chloroplastic: 108338160; aspartate aminotransferase, cytoplasmic: 108321846; aspartate aminotransferase, mitochondrial: 108322788, 108338894.
  Oxaloacetate <=> Phosphoenolpyruvate. ATP + Oxaloacetate <=> ADP + Phosphoenolpyruvate + CO2 (R00341, EC 4.1.1.49). Catalysed by phosphoenolpyruvate carboxykinase (ATP): 108328125, 108338200.
  Pyruvate <=> Phosphoenolpyruvate. ATP + Pyruvate <=> ADP + Phosphoenolpyruvate (R00200, EC 2.7.1.40). Catalysed by pyruvate kinase: 108319055, 108322353, 108324012, 108324867, 108325828, 108325974, 108326029, 108326664, 108335866, 108345127, 108346033, 108347811.
  Pyruvate <=> Acetyl-CoA. Pyruvate + CoA + NAD+ <=> Acetyl-CoA + CO2 + NADH + H+ (R00209, EC 1.2.1.104). Catalysed by pyruvate dehydrogenase E1 component subunit alpha: 108321458, 108322250, 108322350, 108347625; pyruvate dehydrogenase E1 component subunit beta: 108321718, 108343266; dihydrolipoyl dehydrogenase: 108322220, 108323818, 108343408; pyruvate dehydrogenase E2 component (dihydrolipoyllysine-residue acetyltransferase): 108326457, 108326521, 108326623, 108346202, 108347798.
  Phenylacetothiohydroximate <=> Benzyl-desulfoglucosinolate. UDP-glucose + Phenylacetothiohydroximate <=> UDP + Desulfoglucotropeolin (R03213, EC 2.4.1.195). Catalysed by N-hydroxythioamide S-beta-glucosyltransferase: 108334879.
  Caffeate <=> Caffeoyl-CoA. ATP + Caffeate + CoA <=> AMP + Diphosphate + Caffeoyl-CoA (R01943, EC 6.2.1.12). Catalysed by 4-coumarate--CoA ligase: 108320913, 108322006, 108322133, 108322156, 108322188, 108322554, 108333016, 108333968, 108335989, 108340004, 108341430, 108343957, 108344458.
  Caffeate <=> Ferulate. S-Adenosyl-L-methionine + Caffeate <=> S-Adenosyl-L-homocysteine + Ferulate (R03366, EC 2.1.1.68). Catalysed by caffeic acid 3-O-methyltransferase / acetylserotonin O-methyltransferase / flavone 3'-O-methyltransferase: 108322235, 108322321, 108331569, 108332176, 108337604, 108347163.
  Ferulate <=> Feruloyl-CoA. ATP + Ferulate + CoA <=> AMP + Diphosphate + Feruloyl-CoA (R02194, EC 6.2.1.12). Catalysed by 4-coumarate--CoA ligase: 108320913, 108322006, 108322133, 108322156, 108322188, 108322554, 108333016, 108333968, 108335989, 108340004, 108341430, 108343957, 108344458.
  5-Hydroxyferuloyl-CoA <=> 5-Hydroxyconiferaldehyde. 5-Hydroxyferuloyl-CoA + NADPH + H+ <=> 5-Hydroxyconiferaldehyde + CoA + NADP+ (R06569, EC 1.2.1.44). Catalysed by cinnamoyl-CoA reductase: 108320633, 108334476.
  5-Hydroxyconiferaldehyde <=> 5-Hydroxyconiferyl alcohol. 5-Hydroxyconiferaldehyde + NADPH + H+ <=> 5-Hydroxyconiferyl alcohol + NADP+ (R06570, EC 1.1.1.195). Catalysed by cinnamyl-alcohol dehydrogenase: 108323867, 108324866, 108337139, 108341876; cinnamyl-alcohol dehydrogenase: 108319380, 108319384, 108319387, 108319395, 108341889.
  5-Hydroxyconiferyl alcohol <=> Sinapyl alcohol. 5-Hydroxyconiferyl alcohol + S-Adenosyl-L-methionine <=> Sinapyl alcohol + S-Adenosyl-L-homocysteine (R06577, EC 2.1.1.68). Catalysed by caffeic acid 3-O-methyltransferase / acetylserotonin O-methyltransferase / flavone 3'-O-methyltransferase: 108322235, 108322321, 108331569, 108332176, 108337604, 108347163.
  Sinapyl alcohol <=> Syringyl lignin (R03919, EC 1.11.1.7). Catalysed by peroxidase: 108318678, 108318738, 108318765, 108319524, 108321112, 108321297, 108321360, 108321362, 108321440, 108321963, 108322168, 108322789, 108323889, 108323915, 108324409, 108324977, 108325275, 108325572, 108325857, 108327706, 108327974, 108328088, 108328249, 108328319, 108328651, 108328831, 108329954, 108330673, 108331175, 108331402, 108332070, 108333252, 108333420, 108333552, 108333810, 108334119, 108334230, 108334685, 108334808, 108334988, 108335163, 108335172, 108335606, 108336369, 108337158, 108337188, 108337233, 108337273, 108337338, 108337529, 108337593, 108337684, 108338012, 108338053, 108339597, 108339644, 108339962, 108340048, 108340339, 108340507, 108341597, 108341727, 108341793, 108341908, 108342313, 108342418, 108342486, 108342599, 108342654, 108343028, 108343109, 108343153, 108343171, 108343173, 108344786, 108344790, 108345094, 108347230, 108347237, 128193302, 128194210; peroxiredoxin 6: 108319109.
  5-Hydroxyferuloyl-CoA <=> Sinapoyl-CoA. 5-Hydroxyferuloyl-CoA + S-Adenosyl-L-methionine <=> Sinapoyl-CoA + S-Adenosyl-L-homocysteine (R06578, EC 2.1.1.104). Catalysed by caffeoyl-CoA O-methyltransferase: 108335258, 108335869, 108336243, 108340257, 108343562, 108344892, 108347170, 108347202, 108347316, 128196442.
  Feruloyl-CoA <=> 6-Hydroxyferuloyl-CoA. Feruloyl-CoA + 2-Oxoglutarate + Oxygen <=> 6-Hydroxyferuloyl-CoA + Succinate + CO2 (R11549, EC 1.14.11.61). Catalysed by feruloyl-CoA 6-hydroxylase: 108342567, 108347270.
  Scopoletin <=> Scopolin. UDP-glucose + Scopoletin <=> UDP + Scopolin (R03594, EC 2.4.1.128). Catalysed by scopoletin glucosyltransferase: 108319960, 108341379, 108342189, 108342377, 108343395.
  Scopoletin <=> Fraxetin. Scopoletin + 2-Oxoglutarate + Oxygen <=> Fraxetin + Succinate + CO2 (R12222, EC 1.14.11.60). Catalysed by scopoletin 8-hydroxylase: 108333781.
  Fraxetin <=> Sideretin. Fraxetin + [Reduced NADPH---hemoprotein reductase] + Oxygen <=> Sideretin + [Oxidized NADPH---hemoprotein reductase] + H2O (R12223, EC 1.14.14.164). Catalysed by fraxetin 5-hydroxylase: 108342698.
  Ferulate <=> 5-Hydroxyferulic acid. Ferulate + NADPH + H+ + Oxygen <=> 5-Hydroxyferulic acid + NADP+ + H2O (R07440, EC 1.14.13.-). Catalysed by ferulate-5-hydroxylase: 108333665, 108335166.
  5-Hydroxyferulic acid <=> Sinapate. S-Adenosyl-L-methionine + 5-Hydroxyferulic acid <=> S-Adenosyl-L-homocysteine + Sinapate (R02379, EC 2.1.1.68). Catalysed by caffeic acid 3-O-methyltransferase / acetylserotonin O-methyltransferase / flavone 3'-O-methyltransferase: 108322235, 108322321, 108331569, 108332176, 108337604, 108347163.
  Sinapate <=> Sinapoyl-CoA. ATP + Sinapate + CoA <=> AMP + Diphosphate + Sinapoyl-CoA (R02221, EC 6.2.1.12). Catalysed by 4-coumarate--CoA ligase: 108320913, 108322006, 108322133, 108322156, 108322188, 108322554, 108333016, 108333968, 108335989, 108340004, 108341430, 108343957, 108344458.
  5-Hydroxyferulic acid <=> 5-Hydroxyferuloyl-CoA. 5-Hydroxyferulic acid + CoA + ATP <=> 5-Hydroxyferuloyl-CoA + AMP + Diphosphate (R06583, EC 6.2.1.12). Catalysed by 4-coumarate--CoA ligase: 108320913, 108322006, 108322133, 108322156, 108322188, 108322554, 108333016, 108333968, 108335989, 108340004, 108341430, 108343957, 108344458.
  L-Tyrosine <=> 3,4-Dihydroxy-L-phenylalanine. Oxygen + 2 L-Tyrosine <=> 2 3,4-Dihydroxy-L-phenylalanine (R00031, EC 1.10.3.1). Catalysed by polyphenol oxidase: 108327246, 108341695, 108342338.
  3,4-Dihydroxy-L-phenylalanine <=> Dopamine. 3,4-Dihydroxy-L-phenylalanine <=> Dopamine + CO2 (R02080, EC 4.1.1.28). Catalysed by aromatic-L-amino-acid/L-tryptophan decarboxylase: 108323221, 108341600.
  Dopamine <=> 3,4-Dihydroxyphenylacetaldehyde. Dopamine + H2O + Oxygen <=> 3,4-Dihydroxyphenylacetaldehyde + Ammonia + Hydrogen peroxide (R04300, EC 1.4.3.21). Catalysed by primary-amine oxidase: 108324768, 108325121, 108325192, 108325802, 108329421, 108331906, 108334203, 108334725, 108343133.
  L-Tyrosine <=> 3-(4-Hydroxyphenyl)pyruvate. L-Tyrosine + 2-Oxoglutarate <=> 3-(4-Hydroxyphenyl)pyruvate + L-Glutamate (R00734, EC 2.6.1.1, 2.6.1.5, 2.6.1.9). Catalysed by aspartate aminotransferase, chloroplastic: 108338160; tyrosine aminotransferase: 108333628, 108340593; histidinol-phosphate aminotransferase: 108319667; aspartate aminotransferase, cytoplasmic: 108321846; aspartate aminotransferase, mitochondrial: 108322788, 108338894; bifunctional aspartate aminotransferase and glutamate/aspartate-prephenate aminotransferase: 108323878, 108326905, 108326906.
  L-Tyrosine <=> Tyramine. L-Tyrosine <=> Tyramine + CO2 (R00736, EC 4.1.1.28). Catalysed by aromatic-L-amino-acid/L-tryptophan decarboxylase: 108323221, 108341600.
  Caffeic aldehyde <=> Caffeoyl-CoA. Caffeic aldehyde + CoA + NADP+ <=> Caffeoyl-CoA + NADPH + H+ (R01941, EC 1.2.1.44). Catalysed by cinnamoyl-CoA reductase: 108320633, 108334476.
  Caffeic aldehyde <=> Caffeyl alcohol. Caffeic aldehyde + NADPH + H+ <=> Caffeyl alcohol + NADP+ (R06571, EC 1.1.1.195). Catalysed by cinnamyl-alcohol dehydrogenase: 108323867, 108324866, 108337139, 108341876.
  Caffeyl alcohol <=> Coniferyl alcohol. Caffeyl alcohol + S-Adenosyl-L-methionine <=> Coniferyl alcohol + S-Adenosyl-L-homocysteine (R06575, EC 2.1.1.68). Catalysed by caffeic acid 3-O-methyltransferase / acetylserotonin O-methyltransferase / flavone 3'-O-methyltransferase: 108322235, 108322321, 108331569, 108332176, 108337604, 108347163.
  Coniferyl alcohol <=> Coniferin. UDP-glucose + Coniferyl alcohol <=> UDP + Coniferin (R02594, EC 2.4.1.111). Catalysed by coniferyl-alcohol glucosyltransferase: 108325049, 108335423, 108338476, 108347206.
  Coniferyl alcohol <=> Guaiacyl lignin (R02596, EC 1.11.1.7). Catalysed by peroxidase: 108318678, 108318738, 108318765, 108319524, 108321112, 108321297, 108321360, 108321362, 108321440, 108321963, 108322168, 108322789, 108323889, 108323915, 108324409, 108324977, 108325275, 108325572, 108325857, 108327706, 108327974, 108328088, 108328249, 108328319, 108328651, 108328831, 108329954, 108330673, 108331175, 108331402, 108332070, 108333252, 108333420, 108333552, 108333810, 108334119, 108334230, 108334685, 108334808, 108334988, 108335163, 108335172, 108335606, 108336369, 108337158, 108337188, 108337233, 108337273, 108337338, 108337529, 108337593, 108337684, 108338012, 108338053, 108339597, 108339644, 108339962, 108340048, 108340339, 108340507, 108341597, 108341727, 108341793, 108341908, 108342313, 108342418, 108342486, 108342599, 108342654, 108343028, 108343109, 108343153, 108343171, 108343173, 108344786, 108344790, 108345094, 108347230, 108347237, 128193302, 128194210; peroxiredoxin 6: 108319109.
  Coniferyl alcohol <=> 5-Hydroxyconiferyl alcohol. Coniferyl alcohol + NADPH + H+ + Oxygen <=> 5-Hydroxyconiferyl alcohol + NADP+ + H2O (R06573, EC 1.14.13.-). Catalysed by ferulate-5-hydroxylase: 108333665, 108335166.
  Caffeic aldehyde <=> Coniferyl aldehyde. Caffeic aldehyde + S-Adenosyl-L-methionine <=> Coniferyl aldehyde + S-Adenosyl-L-homocysteine (R06574, EC 2.1.1.68). Catalysed by caffeic acid 3-O-methyltransferase / acetylserotonin O-methyltransferase / flavone 3'-O-methyltransferase: 108322235, 108322321, 108331569, 108332176, 108337604, 108347163.
  Coniferyl aldehyde <=> Ferulate. Coniferyl aldehyde + H2O + NAD+ <=> Ferulate + NADH + H+ (R05700, EC 1.2.1.68). Catalysed by coniferyl-aldehyde dehydrogenase: 108345057, 108346139, 108346954, 108346986.
  Coniferyl aldehyde <=> Ferulate. Coniferyl aldehyde + H2O + NADP+ <=> Ferulate + NADPH + H+ (R05701, EC 1.2.1.68). Catalysed by coniferyl-aldehyde dehydrogenase: 108345057, 108346139, 108346954, 108346986.
  4-Coumaryl alcohol <=> 4-Hydroxycinnamyl alcohol 4-D-glucoside. UDP-glucose + 4-Coumaryl alcohol <=> UDP + 4-Hydroxycinnamyl alcohol 4-D-glucoside (R04005, EC 2.4.1.111). Catalysed by coniferyl-alcohol glucosyltransferase: 108325049, 108335423, 108338476, 108347206.
  4-Coumaryl alcohol <=> p-Hydroxyphenyl lignin (R04007, EC 1.11.1.7). Catalysed by peroxidase: 108318678, 108318738, 108318765, 108319524, 108321112, 108321297, 108321360, 108321362, 108321440, 108321963, 108322168, 108322789, 108323889, 108323915, 108324409, 108324977, 108325275, 108325572, 108325857, 108327706, 108327974, 108328088, 108328249, 108328319, 108328651, 108328831, 108329954, 108330673, 108331175, 108331402, 108332070, 108333252, 108333420, 108333552, 108333810, 108334119, 108334230, 108334685, 108334808, 108334988, 108335163, 108335172, 108335606, 108336369, 108337158, 108337188, 108337233, 108337273, 108337338, 108337529, 108337593, 108337684, 108338012, 108338053, 108339597, 108339644, 108339962, 108340048, 108340339, 108340507, 108341597, 108341727, 108341793, 108341908, 108342313, 108342418, 108342486, 108342599, 108342654, 108343028, 108343109, 108343153, 108343171, 108343173, 108344786, 108344790, 108345094, 108347230, 108347237, 128193302, 128194210; peroxiredoxin 6: 108319109.
  5-O-Caffeoylshikimic acid <=> Caffeate. 5-O-Caffeoylshikimic acid + H2O <=> Caffeate + Shikimate (R10701, EC 3.1.1.-). Catalysed by caffeoylshikimate esterase: 108322700, 108325139, 108325843, 108329373, 108345247, 108346123.
  Sinapoyl aldehyde <=> Sinapoyl-CoA. Sinapoyl aldehyde + CoA + NADP+ <=> Sinapoyl-CoA + NADPH + H+ (R02220, EC 1.2.1.44). Catalysed by cinnamoyl-CoA reductase: 108320633, 108334476.
  Sinapoyl aldehyde <=> Sinapate. Sinapoyl aldehyde + NAD+ + H2O <=> Sinapate + NADH + H+ (R07441, EC 1.2.1.68). Catalysed by coniferyl-aldehyde dehydrogenase: 108345057, 108346139, 108346954, 108346986.
  Sinapoyl aldehyde <=> Sinapate. Sinapoyl aldehyde + NADP+ + H2O <=> Sinapate + NADPH + H+ (R07442, EC 1.2.1.68). Catalysed by coniferyl-aldehyde dehydrogenase: 108345057, 108346139, 108346954, 108346986.
  Geranylgeranyl diphosphate <=> Phytyl diphosphate. Geranylgeranyl diphosphate + 3 H+ + 3 NADPH <=> Phytyl diphosphate + 3 NADP+ (R02063, EC 1.3.1.83). Catalysed by geranylgeranyl diphosphate/geranylgeranyl-bacteriochlorophyllide a reductase: 108323777, 108338269.
  Geranylgeranyl diphosphate <=> all-trans-Nonaprenyl diphosphate. Geranylgeranyl diphosphate + 5 Isopentenyl diphosphate <=> all-trans-Nonaprenyl diphosphate + 5 Diphosphate (R09251, EC 2.5.1.85). Catalysed by all-trans-nonaprenyl-diphosphate synthase: 108334430.
  (E,E)-Geranyllinalool <=> (E,E)-4,8,12-Trimethyltrideca-1,3,7,11-tetraene. (E,E)-Geranyllinalool + [Reduced NADPH---hemoprotein reductase] + Oxygen <=> (E,E)-4,8,12-Trimethyltrideca-1,3,7,11-tetraene + But-3-en-2-one + [Oxidized NADPH---hemoprotein reductase] + 2 H2O (R10562, EC 1.14.14.58). Catalysed by trimethyltridecatetraene/dimethylnonatriene synthase: 108346716, 108347157.
  ent-7alpha-Hydroxykaur-16-en-19-oic acid <=> 6beta,7beta-Dihydroxykaurenoic acid. ent-7alpha-Hydroxykaur-16-en-19-oic acid + [Reduced NADPH---hemoprotein reductase] + Oxygen <=> 6beta,7beta-Dihydroxykaurenoic acid + [Oxidized NADPH---hemoprotein reductase] + H2O (R06296, EC 1.14.14.107). Catalysed by ent-kaurenoic acid monooxygenase: 108335602, 108340942, 108341178, 108341206.
  all-trans-Neurosporene <=> beta-Zeacarotene (R04801, EC 5.5.1.19). Catalysed by lycopene beta-cyclase: 108329637.
  Dimethylallyl diphosphate <=> tRNA containing 6-isopentenyladenosine. Dimethylallyl diphosphate + tRNA adenine <=> Diphosphate + tRNA containing 6-isopentenyladenosine (R01122, EC 2.5.1.75). Catalysed by tRNA dimethylallyltransferase: 108334089, 108340562, 108340761.
  cis-Zeatin <=> O-beta-D-Glucopyranosyl-cis-zeatin. UDP-glucose + cis-Zeatin <=> UDP + O-beta-D-Glucopyranosyl-cis-zeatin (R07260, EC 2.4.1.215). Catalysed by cis-zeatin O-glucosyltransferase: 108325421, 108325566, 108325593, 108325607, 108325612, 108325630, 108325760, 108325762, 108326943, 108330652.
  Dimethylallyl diphosphate <=> N6-(delta2-Isopentenyl)-adenosine 5'-monophosphate. Dimethylallyl diphosphate + AMP <=> Diphosphate + N6-(delta2-Isopentenyl)-adenosine 5'-monophosphate (R04038, EC 2.5.1.27). Catalysed by adenylate dimethylallyltransferase (cytokinin synthase): 108319684, 108321674, 108325195, 108325323, 108328695, 108341364, 108342262.
  N6-(delta2-Isopentenyl)-adenosine 5'-monophosphate <=> trans-Zeatin riboside monophosphate. N6-(delta2-Isopentenyl)-adenosine 5'-monophosphate + [Reduced NADPH---hemoprotein reductase] + Oxygen <=> trans-Zeatin riboside monophosphate + [Oxidized NADPH---hemoprotein reductase] + H2O (R08055). Catalysed by cytokinin trans-hydroxylase: 108321661, 108345397.
  Dihydrozeatin <=> Dihydrozeatin-O-glucoside. Dihydrozeatin + UDP-glucose <=> Dihydrozeatin-O-glucoside + UDP (R08076, EC 2.4.1.-). Catalysed by UDP-glucosyltransferase 73C: 108322360, 108322366, 108322380, 108322395, 108322396, 108322406, 108322407, 108322408, 108322445, 108322536, 108324761, 108329205.
  N6-(Delta2-Isopentenyl)-adenine <=> Adenine. N6-(Delta2-Isopentenyl)-adenine + H2O + Acceptor <=> Adenine + 3-Methyl-2-butenal + Reduced acceptor (R05708, EC 1.5.99.12). Catalysed by cytokinin dehydrogenase: 108322687, 108322709, 108329862, 108330146, 108330947, 108331006, 108333575, 108338740, 108339906, 108343582.
  Dimethylallyl diphosphate <=> Isopentenyladenosine-5'-triphosphate. Dimethylallyl diphosphate + ATP <=> Isopentenyladenosine-5'-triphosphate + Diphosphate (R08051, EC 2.5.1.112). Catalysed by adenylate dimethylallyltransferase (cytokinin synthase): 108319684, 108321674, 108325195, 108325323, 108328695, 108341364, 108342262.
  Isopentenyladenosine-5'-triphosphate <=> trans-Zeatin riboside triphosphate. Isopentenyladenosine-5'-triphosphate + [Reduced NADPH---hemoprotein reductase] + Oxygen <=> trans-Zeatin riboside triphosphate + [Oxidized NADPH---hemoprotein reductase] + H2O (R08053). Catalysed by cytokinin trans-hydroxylase: 108321661, 108345397.
  Dimethylallyl diphosphate <=> Isoprene. Dimethylallyl diphosphate <=> Isoprene + Diphosphate (R08199, EC 4.2.3.27). Catalysed by isoprene synthase: 108332923, 108339360, 108339363, 128196718.
  Dimethylallyl diphosphate <=> 1-Hydroxy-2-methyl-2-butenyl 4-diphosphate. Dimethylallyl diphosphate + 2 Oxidized ferredoxin + H2O <=> 1-Hydroxy-2-methyl-2-butenyl 4-diphosphate + 2 Reduced ferredoxin + 2 H+ (R08210, EC 1.17.7.4). Catalysed by 4-hydroxy-3-methylbut-2-en-1-yl diphosphate reductase: 108340401.
  Oxygen + beta-Amyrin <=> 24-Hydroxy-beta-amyrin. beta-Amyrin + [Reduced NADPH---hemoprotein reductase] + Oxygen <=> 24-Hydroxy-beta-amyrin + [Oxidized NADPH---hemoprotein reductase] + H2O (R09604, EC 1.14.14.134). Catalysed by beta-amyrin 24-hydroxylase: 108327766.
  Menaquinone <=> Menaquinol. Menaquinone + H+ + NADH <=> Menaquinol + NAD+ (R02964, EC 1.6.5.2). Catalysed by NAD(P)H dehydrogenase (quinone): 108334356, 108335083, 108340474, 108341899, 108342455, 108343462, 108344859.
  Phylloquinol <=> Phylloquinone. Phylloquinone + NADH + H+ <=> Phylloquinol + NAD+ (R03816, EC 1.6.5.2). Catalysed by NAD(P)H dehydrogenase (quinone): 108334356, 108335083, 108340474, 108341899, 108342455, 108343462, 108344859.
  L-Glutamate <=> 2-Oxoglutarate. 2 L-Glutamate + NAD+ <=> L-Glutamine + 2-Oxoglutarate + NADH + H+ (R00093, EC 1.4.1.14). Catalysed by glutamate synthase (NADH): 108331410.
  2-Oxoglutarate <=> Succinyl-CoA. 2-Oxoglutarate + CoA + NAD+ <=> Succinyl-CoA + CO2 + NADH + H+ (R08549, EC 1.2.1.105). Catalysed by 2-oxoglutarate dehydrogenase E1 component: 108326410, 108338056; dihydrolipoyl dehydrogenase: 108322220, 108323818, 108343408; 2-oxoglutarate dehydrogenase E2 component (dihydrolipoamide succinyltransferase): 108338094.
  L-Glutamate <=> L-Glutamyl 5-phosphate. ATP + L-Glutamate <=> ADP + L-Glutamyl 5-phosphate (R00239, EC 2.7.2.11). Catalysed by delta-1-pyrroline-5-carboxylate synthetase: 108327695, 108327781, 108338195, 108347704.
  L-Glutamate <=> N-Acetyl-L-glutamate. Acetyl-CoA + L-Glutamate <=> CoA + N-Acetyl-L-glutamate (R00259, EC 2.3.1.1). Catalysed by glutamate N-acetyltransferase / amino-acid N-acetyltransferase: 108324127; amino-acid N-acetyltransferase: 108321748, 108335978.
  N-Acetyl-L-glutamate <=> N-Acetyl-L-glutamate 5-phosphate. ATP + N-Acetyl-L-glutamate <=> ADP + N-Acetyl-L-glutamate 5-phosphate (R02649, EC 2.7.2.8). Catalysed by acetylglutamate kinase: 108330806.
  Uroporphyrinogen I <=> Coproporphyrinogen I. Uroporphyrinogen I <=> Coproporphyrinogen I + 4 CO2 (R04972, EC 4.1.1.37). Catalysed by uroporphyrinogen decarboxylase: 108329098.
  Coproporphyrinogen III <=> Coproporphyrin III. Coproporphyrinogen III + 3 Oxygen <=> Coproporphyrin III + 3 Hydrogen peroxide (R04178, EC 1.3.3.15). Catalysed by protoporphyrinogen/coproporphyrinogen III oxidase: 108324042, 108329073.
  Protoporphyrin <=> Magnesium protoporphyrin. ATP + Protoporphyrin + Magnesium cation + H2O <=> ADP + Orthophosphate + Magnesium protoporphyrin + 2 H+ (R03877, EC 6.6.1.1). Catalysed by magnesium chelatase subunit H: 108328972; magnesium chelatase subunit D: 108320893; magnesium chelatase subunit I: 108334121, 108343159.
  Magnesium protoporphyrin <=> Magnesium protoporphyrin monomethyl ester. S-Adenosyl-L-methionine + Magnesium protoporphyrin <=> S-Adenosyl-L-homocysteine + Magnesium protoporphyrin monomethyl ester (R04237, EC 2.1.1.11). Catalysed by magnesium-protoporphyrin O-methyltransferase: 108331902.
  Magnesium protoporphyrin monomethyl ester <=> 13(1)-Hydroxy-magnesium-protoporphyrin IX 13-monomethyl ester. Magnesium protoporphyrin monomethyl ester + NADPH + H+ + Oxygen <=> 13(1)-Hydroxy-magnesium-protoporphyrin IX 13-monomethyl ester + NADP+ + H2O (R06265, EC 1.14.13.81). Catalysed by magnesium-protoporphyrin IX monomethyl ester (oxidative) cyclase: 108329545.
  13(1)-Hydroxy-magnesium-protoporphyrin IX 13-monomethyl ester <=> 13(1)-Oxo-magnesium-protoporphyrin IX 13-monomethyl ester. 13(1)-Hydroxy-magnesium-protoporphyrin IX 13-monomethyl ester + NADPH + H+ + Oxygen <=> 13(1)-Oxo-magnesium-protoporphyrin IX 13-monomethyl ester + NADP+ + 2 H2O (R06266, EC 1.14.13.81). Catalysed by magnesium-protoporphyrin IX monomethyl ester (oxidative) cyclase: 108329545.
  13(1)-Oxo-magnesium-protoporphyrin IX 13-monomethyl ester <=> Divinylprotochlorophyllide. 13(1)-Oxo-magnesium-protoporphyrin IX 13-monomethyl ester + NADPH + H+ + Oxygen <=> Divinylprotochlorophyllide + NADP+ + 2 H2O (R06267, EC 1.14.13.81). Catalysed by magnesium-protoporphyrin IX monomethyl ester (oxidative) cyclase: 108329545.
  Heme <=> Heme O. Heme + H2O + trans,trans-Farnesyl diphosphate <=> Heme O + Diphosphate (R07411, EC 2.5.1.141). Catalysed by heme o synthase: 108326394.
  Heme O <=> Heme A. Heme O + H2O + 2 Acceptor <=> Heme A + 2 Reduced acceptor (R07412, EC 1.17.99.9). Catalysed by heme a synthase: 108338385.
  Heme <=> Biliverdin. Heme + 6 Reduced ferredoxin + 3 Oxygen + 6 H+ <=> Biliverdin + Fe2+ + CO + 6 Oxidized ferredoxin + 3 H2O (R11579, EC 1.14.15.20). Catalysed by heme oxygenase (biliverdin-producing, ferredoxin): 108332029.
  3-Phospho-D-glycerate <=> 3-Phospho-D-glyceroyl phosphate. ATP + 3-Phospho-D-glycerate <=> ADP + 3-Phospho-D-glyceroyl phosphate (R01512, EC 2.7.2.3). Catalysed by phosphoglycerate kinase: 108334151, 108334175, 108346088.
  3-Phospho-D-glycerate <=> 3-Phosphonooxypyruvate. 3-Phospho-D-glycerate + NAD+ <=> 3-Phosphonooxypyruvate + NADH + H+ (R01513, EC 1.1.1.95). Catalysed by D-3-phosphoglycerate dehydrogenase / 2-oxoglutarate reductase: 108326322, 108338527.
  L-Serine <=> Pyruvate. L-Serine <=> Pyruvate + Ammonia (R00220, EC 4.3.1.19). Catalysed by threonine dehydratase: 108326624.
  L-Serine <=> O-Phospho-L-serine. O-Phospho-L-serine + H2O <=> L-Serine + Orthophosphate (R00582, EC 3.1.3.3). Catalysed by phosphoserine phosphatase: 108346217.
  O-Phospho-L-serine <=> 3-Phosphonooxypyruvate. O-Phospho-L-serine + 2-Oxoglutarate <=> 3-Phosphonooxypyruvate + L-Glutamate (R04173, EC 2.6.1.52). Catalysed by phosphoserine aminotransferase: 108334562, 108337776.
  L-Cystathionine <=> L-Homocysteine. L-Cystathionine + H2O <=> L-Homocysteine + Ammonia + Pyruvate (R01286, EC 4.4.1.13). Catalysed by cysteine-S-conjugate beta-lyase: 108329120.
  2-(2'-Methylthio)ethylmalic acid <=> 3-(2'-Methylthio)ethylmalic acid (R08620, EC 4.2.1.170). Catalysed by 3-isopropylmalate/(R)-2-methylmalate dehydratase large subunit: 108326667, 108340925.
  2-Oxo-5-methylthiopentanoic acid <=> Homomethionine. 2-Oxo-5-methylthiopentanoic acid + L-Amino acid <=> Homomethionine + 2-Oxo acid (R08622, EC 2.6.1.-). Catalysed by branched-chain amino acid aminotransferase: 108329977, 108335980, 108337002, 108340103, 108341559.
  4-Methylthiobutylthiohydroximate <=> 3-Methylthiopropyl-desulfoglucosinolate. 4-Methylthiobutylthiohydroximate + UDP-glucose <=> 3-Methylthiopropyl-desulfoglucosinolate + UDP (R08668, EC 2.4.1.195). Catalysed by N-hydroxythioamide S-beta-glucosyltransferase: 108334879.
  L-Homocysteine <=> L-Methionine. 5-Methyltetrahydropteroyltri-L-glutamate + L-Homocysteine <=> Tetrahydropteroyltri-L-glutamate + L-Methionine (R04405, EC 2.1.1.14). Catalysed by 5-methyltetrahydropteroyltriglutamate--homocysteine methyltransferase: 108328999, 108342855, 108346056.
  L-Homocysteine <=> L-Methionine. S-Methyl-L-methionine + L-Homocysteine <=> 2 L-Methionine (R11063, EC 2.1.1.10). Catalysed by homocysteine S-methyltransferase: 108326545, 108347911.
  2-Phospho-D-glycerate <=> Phosphoenolpyruvate. 2-Phospho-D-glycerate <=> Phosphoenolpyruvate + H2O (R00658, EC 4.2.1.11). Catalysed by enolase 1/2/3: 108322462, 108330644, 108338462, 108344704.
  2-Phospho-D-glycerate <=> 3-Phospho-D-glycerate (R01518, EC 5.4.2.11, 5.4.2.12). Catalysed by 2,3-bisphosphoglycerate-dependent phosphoglycerate mutase: 108318739, 108339940; 2,3-bisphosphoglycerate-independent phosphoglycerate mutase: 108329339; 2,3-bisphosphoglycerate-dependent phosphoglycerate mutase: 108322667, 108322676.
  Ammonia <=> L-Glutamine. L-Glutamine + H2O <=> L-Glutamate + Ammonia (R00256, EC 6.3.5.5). Catalysed by carbamoyl-phosphate synthase large subunit: 108334019; carbamoyl-phosphate synthase small subunit: 108330561, 108343154.
  L-Proline <=> (S)-1-Pyrroline-5-carboxylate. L-Proline + NAD+ <=> (S)-1-Pyrroline-5-carboxylate + NADH + H+ (R01248, EC 1.5.1.2). Catalysed by pyrroline-5-carboxylate reductase: 108327925.
  L-Proline <=> (S)-1-Pyrroline-5-carboxylate. L-Proline + NADP+ <=> (S)-1-Pyrroline-5-carboxylate + NADPH + H+ (R01251, EC 1.5.1.2). Catalysed by pyrroline-5-carboxylate reductase: 108327925.
  L-Proline <=> (S)-1-Pyrroline-5-carboxylate. L-Proline + Quinone <=> (S)-1-Pyrroline-5-carboxylate + Hydroquinone (R01253, EC 1.5.5.2). Catalysed by proline dehydrogenase: 108322891, 108329290, 108343866.
  ATP + Glycerol <=> ADP + sn-Glycerol 3-phosphate (R00847, EC 2.7.1.30). Catalysed by glycerol kinase: 108320408.
  Links sn-Glycerol 3-phosphate and Glycerol. sn-Glycerol 3-phosphate + H2O <=> Glycerol + Orthophosphate (R00841, EC 3.1.3.21). Catalysed by (DL)-glycerol-3-phosphatase: 108322112, 108322137.
  ADP <=> ATP. ATP + H2O <=> ADP + Orthophosphate (R00086, EC 3.6.1.15, 3.6.1.5). Catalysed by apyrase: 108335803; nucleoside-triphosphatase: 108335421; apyrase: 108327508, 108327837, 108328030, 108329048, 108345811.
  Links 1-Acylglycerol and Glycerol. 1-Acylglycerol + H2O <=> Glycerol + Fatty acid (R01351, EC 3.1.1.23). Catalysed by acylglycerol lipase: 108324603, 108333486, 108334558, 108336684, 108342493, 108344019, 128195804, 128196740, 128197881.
  Links D-Glyceraldehyde and D-Glycerate. D-Glyceraldehyde + NAD+ + H2O <=> D-Glycerate + NADH + H+ (R01752, EC 1.2.1.3). Catalysed by aldehyde dehydrogenase (NAD+): 108319579, 108321467, 108323694, 108323921, 108332188, 108334187, 108335268, 108338579, 108342198, 108346120; aldehyde dehydrogenase family 7 member A1: 108331606.
  Links Triacylglycerol and 1,2-Diacyl-sn-glycerol. Triacylglycerol + H2O <=> 1,2-Diacyl-sn-glycerol + Fatty acid (R02250, EC 3.1.1.3). Catalysed by TAG lipase / steryl ester hydrolase / phospholipase A2 / LPA acyltransferase: 108323295, 108326398.
  1,2-Diacyl-sn-glycerol <=> Phosphatidate. Phosphatidate + H2O <=> 1,2-Diacyl-sn-glycerol + Orthophosphate (R02239, EC 3.1.3.4). Catalysed by phosphatidate phosphatase LPIN: 108326128, 108329340, 108342990; diacylglycerol diphosphate phosphatase / phosphatidate phosphatase: 108321713, 108325229, 108326255, 108341494.
  Phosphatidylserine <=> Phosphatidylethanolamine. Phosphatidylserine <=> Phosphatidylethanolamine + CO2 (R02055, EC 4.1.1.65). Catalysed by phosphatidylserine decarboxylase: 108334689, 108343274.
  Phosphatidylethanolamine <=> Phosphatidate. Phosphatidylethanolamine + H2O <=> Ethanolamine + Phosphatidate (R02051, EC 3.1.4.4). Catalysed by phospholipase D1/2: 108320624, 108321294, 108322306, 108323330, 108323478, 108324250, 108330787, 108331050, 108333372, 108333925, 108334641, 108338311, 108343560, 108347502; phospholipase D3/4: 108330059.
  Phosphatidate <=> CDP-diacylglycerol. CTP + Phosphatidate <=> Diphosphate + CDP-diacylglycerol (R01799, EC 2.7.7.41). Catalysed by phosphatidate cytidylyltransferase: 108326313, 108336260, 108343511.
  Phosphatidylcholine <=> Phosphatidate. Phosphatidylcholine + H2O <=> Phosphatidate + Choline (R01310, EC 3.1.4.4). Catalysed by phospholipase D1/2: 108320624, 108321294, 108322306, 108323330, 108323478, 108324250, 108330787, 108331050, 108333372, 108333925, 108334641, 108338311, 108343560, 108347502; phospholipase D3/4: 108330059.
  Phosphatidate <=> 1-Acyl-sn-glycerol 3-phosphate. Phosphatidate + CoA <=> 1-Acyl-sn-glycerol 3-phosphate + Acyl-CoA (R02241, EC 2.3.1.51). Catalysed by 1-acyl-sn-glycerol-3-phosphate acyltransferase: 108322045; lysocardiolipin and lysophospholipid acyltransferase: 108336876, 108339639; lysophospholipid acyltransferase: 108321075; lysophosphatidic acid acyltransferase / lysophosphatidylinositol acyltransferase: 108326327, 108329481, 108333359; TAG lipase / steryl ester hydrolase / phospholipase A2 / LPA acyltransferase: 108323295, 108326398.
  Phosphatidylcholine <=> 1,2-Diacyl-sn-glycerol. Phosphatidylcholine + H2O <=> 1,2-Diacyl-sn-glycerol + Choline phosphate (R01312, EC 3.1.4.3). Catalysed by phospholipase C: 108319795, 108332168, 108343479, 108347144.
  1,2-Diacyl-sn-glycerol <=> Phosphatidate. ATP + 1,2-Diacyl-sn-glycerol <=> ADP + Phosphatidate (R02240, EC 2.7.1.107). Catalysed by diacylglycerol kinase (ATP): 108319890, 108321572, 108331045, 108334409, 108338799, 108340482, 108346465.
  Links 1,2-Diacyl-sn-glycerol and Triacylglycerol. Phospholipid + 1,2-Diacyl-sn-glycerol <=> Lysophospholipid + Triacylglycerol (R05333, EC 2.3.1.158). Catalysed by phospholipid:diacylglycerol acyltransferase: 108319333, 108338425.
  Links Triacylglycerol and 1,2-Diacyl-sn-glycerol. Triacylglycerol + CoA <=> 1,2-Diacyl-sn-glycerol + Acyl-CoA (R02251, EC 2.3.1.20). Catalysed by diacylglycerol O-acyltransferase 1: 108331823, 108338536; diacylglycerol O-acyltransferase 2, plant: 108322563, 108324395, 108336089; diacylglycerol O-acyltransferase 3, plant: 108332316; diacylglycerol/phytol O-acyltransferase: 108328023, 108329602, 108343041.
